Reactions with no subsystem in Escherichia coli str. K-12 substr. MG1655 (part 29 of 165)
Subsystem of Merged_Matrix_Aarash_Sampling (opencobra/cobratoolbox), a genome-scale metabolic model of Escherichia coli str. K-12 substr. MG1655. It holds 21493 reactions and 207 genes.

reaction | equation | compartment | EC | gene rule | PMID
tl_elo_b1091_18_rib2 | 5670 H2O + rib_70_elo1_b1091_18_cplx → 5670 EF-G.GDP + 5670 EF-Tu.GDP + 612 ala1_tRNA + 162 ala2_tRNA + 234 arg1_tRNA + 18 argX_tRNA + 198 asn1_tRNA + 342 asp1_tRNA + 90 cysT_tRNA + 18 fmet_tRNA + 72 gln1_tRNA + 72 gln2_tRNA + 306 glu1_tRNA + 378 gly1_tRNA + 36 glyT_tRNA + 72 glyU_tRNA + 11340 H+ + 144 hisR_tRNA + 378 ile1_tRNA + 324 leu1_tRNA + 72 leu2_tRNA + 54 leuU_tRNA + 18 leuZ_tRNA + 180 lys1_tRNA + 126 met1_tRNA + 28440 mg2 + 144 phe1_tRNA + 11340 Phosphate + 108 pro1_tRNA + 18 proL_tRNA + 72 proM_tRNA + rib_70_elo2_b1091_18_cplx + 54 ser1_tRNA + 144 ser2_tRNA + 36 serT_tRNA + 108 serV_tRNA + 180 thr1_tRNA + 72 thr2_tRNA + 162 thr3_tRNA + 36 thrU_tRNA + 54 trpT_tRNA + 108 tyr1_tRNA + 234 val1_tRNA + 108 val2_tRNA + 144 val3_tRNA | several | - | - | -
tl_elo_b1091_1_rib1 | 316 EF-G.GTP + 34 EF-Tu.GTP.ala1-tRNA + 9 EF-Tu.GTP.ala2-tRNA + 13 EF-Tu.GTP.arg1-tRNA + EF-Tu.GTP.argX-tRNA + 11 EF-Tu.GTP.asn1-tRNA + 19 EF-Tu.GTP.asp1-tRNA + 5 EF-Tu.GTP.cysT-tRNA + 4 EF-Tu.GTP.gln1-tRNA + 4 EF-Tu.GTP.gln2-tRNA + 17 EF-Tu.GTP.glu1-tRNA + 21 EF-Tu.GTP.gly1-tRNA + 2 EF-Tu.GTP.glyT-tRNA + 4 EF-Tu.GTP.glyU-tRNA + 8 EF-Tu.GTP.hisR-tRNA + 21 EF-Tu.GTP.ile1-tRNA + 18 EF-Tu.GTP.leu1-tRNA + 4 EF-Tu.GTP.leu2-tRNA + 3 EF-Tu.GTP.leuU-tRNA + EF-Tu.GTP.leuZ-tRNA + 10 EF-Tu.GTP.lys1-tRNA + 7 EF-Tu.GTP.met1-tRNA + 9 EF-Tu.GTP.phe1-tRNA + 6 EF-Tu.GTP.pro1-tRNA + EF-Tu.GTP.proL-tRNA + 4 EF-Tu.GTP.proM-tRNA + 3 EF-Tu.GTP.ser1-tRNA + 8 EF-Tu.GTP.ser2-tRNA + 2 EF-Tu.GTP.serT-tRNA + 6 EF-Tu.GTP.serV-tRNA + 10 EF-Tu.GTP.thr1-tRNA + 4 EF-Tu.GTP.thr2-tRNA + 9 EF-Tu.GTP.thr3-tRNA + 2 EF-Tu.GTP.thrU-tRNA + 3 EF-Tu.GTP.trpT-tRNA + 6 EF-Tu.GTP.tyr1-tRNA + 13 EF-Tu.GTP.val1-tRNA + 6 EF-Tu.GTP.val2-tRNA + 8 EF-Tu.GTP.val3-tRNA + 1580 mg2 + rib_ini_b1091_1 → rib_70_elo1_b1091_1_cplx | several | - | - | -
tl_elo_b1091_1_rib2 | 315 H2O + rib_70_elo1_b1091_1_cplx → 315 EF-G.GDP + 315 EF-Tu.GDP + 34 ala1_tRNA + 9 ala2_tRNA + 13 arg1_tRNA + argX_tRNA + 11 asn1_tRNA + 19 asp1_tRNA + 5 cysT_tRNA + fmet_tRNA + 4 gln1_tRNA + 4 gln2_tRNA + 17 glu1_tRNA + 21 gly1_tRNA + 2 glyT_tRNA + 4 glyU_tRNA + 630 H+ + 8 hisR_tRNA + 21 ile1_tRNA + 18 leu1_tRNA + 4 leu2_tRNA + 3 leuU_tRNA + leuZ_tRNA + 10 lys1_tRNA + 7 met1_tRNA + 1580 mg2 + 8 phe1_tRNA + 630 Phosphate + 6 pro1_tRNA + proL_tRNA + 4 proM_tRNA + rib_70_elo2_b1091_1_cplx + 3 ser1_tRNA + 8 ser2_tRNA + 2 serT_tRNA + 6 serV_tRNA + 10 thr1_tRNA + 4 thr2_tRNA + 9 thr3_tRNA + 2 thrU_tRNA + 3 trpT_tRNA + 6 tyr1_tRNA + 13 val1_tRNA + 6 val2_tRNA + 8 val3_tRNA | several | - | - | -
tl_elo_b1091_9_rib1 | 2844 EF-G.GTP + 306 EF-Tu.GTP.ala1-tRNA + 81 EF-Tu.GTP.ala2-tRNA + 117 EF-Tu.GTP.arg1-tRNA + 9 EF-Tu.GTP.argX-tRNA + 99 EF-Tu.GTP.asn1-tRNA + 171 EF-Tu.GTP.asp1-tRNA + 45 EF-Tu.GTP.cysT-tRNA + 36 EF-Tu.GTP.gln1-tRNA + 36 EF-Tu.GTP.gln2-tRNA + 153 EF-Tu.GTP.glu1-tRNA + 189 EF-Tu.GTP.gly1-tRNA + 18 EF-Tu.GTP.glyT-tRNA + 36 EF-Tu.GTP.glyU-tRNA + 72 EF-Tu.GTP.hisR-tRNA + 189 EF-Tu.GTP.ile1-tRNA + 162 EF-Tu.GTP.leu1-tRNA + 36 EF-Tu.GTP.leu2-tRNA + 27 EF-Tu.GTP.leuU-tRNA + 9 EF-Tu.GTP.leuZ-tRNA + 90 EF-Tu.GTP.lys1-tRNA + 63 EF-Tu.GTP.met1-tRNA + 81 EF-Tu.GTP.phe1-tRNA + 54 EF-Tu.GTP.pro1-tRNA + 9 EF-Tu.GTP.proL-tRNA + 36 EF-Tu.GTP.proM-tRNA + 27 EF-Tu.GTP.ser1-tRNA + 72 EF-Tu.GTP.ser2-tRNA + 18 EF-Tu.GTP.serT-tRNA + 54 EF-Tu.GTP.serV-tRNA + 90 EF-Tu.GTP.thr1-tRNA + 36 EF-Tu.GTP.thr2-tRNA + 81 EF-Tu.GTP.thr3-tRNA + 18 EF-Tu.GTP.thrU-tRNA + 27 EF-Tu.GTP.trpT-tRNA + 54 EF-Tu.GTP.tyr1-tRNA + 117 EF-Tu.GTP.val1-tRNA + 54 EF-Tu.GTP.val2-tRNA + 72 EF-Tu.GTP.val3-tRNA + 14220 mg2 + rib_ini_b1091_9 → rib_70_elo1_b1091_9_cplx | several | - | - | -
tl_elo_b1091_9_rib2 | 2835 H2O + rib_70_elo1_b1091_9_cplx → 2835 EF-G.GDP + 2835 EF-Tu.GDP + 306 ala1_tRNA + 81 ala2_tRNA + 117 arg1_tRNA + 9 argX_tRNA + 99 asn1_tRNA + 171 asp1_tRNA + 45 cysT_tRNA + 9 fmet_tRNA + 36 gln1_tRNA + 36 gln2_tRNA + 153 glu1_tRNA + 189 gly1_tRNA + 18 glyT_tRNA + 36 glyU_tRNA + 5670 H+ + 72 hisR_tRNA + 189 ile1_tRNA + 162 leu1_tRNA + 36 leu2_tRNA + 27 leuU_tRNA + 9 leuZ_tRNA + 90 lys1_tRNA + 63 met1_tRNA + 14220 mg2 + 72 phe1_tRNA + 5670 Phosphate + 54 pro1_tRNA + 9 proL_tRNA + 36 proM_tRNA + rib_70_elo2_b1091_9_cplx + 27 ser1_tRNA + 72 ser2_tRNA + 18 serT_tRNA + 54 serV_tRNA + 90 thr1_tRNA + 36 thr2_tRNA + 81 thr3_tRNA + 18 thrU_tRNA + 27 trpT_tRNA + 54 tyr1_tRNA + 117 val1_tRNA + 54 val2_tRNA + 72 val3_tRNA | several | - | - | -
tl_elo_b1092_18_rib1 | 5544 EF-G.GTP + 846 EF-Tu.GTP.ala1-tRNA + 126 EF-Tu.GTP.ala2-tRNA + 144 EF-Tu.GTP.arg1-tRNA + 162 EF-Tu.GTP.asn1-tRNA + 198 EF-Tu.GTP.asp1-tRNA + 90 EF-Tu.GTP.cysT-tRNA + 198 EF-Tu.GTP.gln1-tRNA + 90 EF-Tu.GTP.gln2-tRNA + 378 EF-Tu.GTP.glu1-tRNA + 342 EF-Tu.GTP.gly1-tRNA + 54 EF-Tu.GTP.glyT-tRNA + 36 EF-Tu.GTP.glyU-tRNA + 72 EF-Tu.GTP.hisR-tRNA + 162 EF-Tu.GTP.ile1-tRNA + 324 EF-Tu.GTP.leu1-tRNA + 36 EF-Tu.GTP.leu2-tRNA + 72 EF-Tu.GTP.leuU-tRNA + 36 EF-Tu.GTP.leuZ-tRNA + 252 EF-Tu.GTP.lys1-tRNA + 180 EF-Tu.GTP.met1-tRNA + 144 EF-Tu.GTP.phe1-tRNA + 144 EF-Tu.GTP.pro1-tRNA + 72 EF-Tu.GTP.pro2-tRNA + 90 EF-Tu.GTP.proM-tRNA + 18 EF-Tu.GTP.ser1-tRNA + 144 EF-Tu.GTP.ser2-tRNA + 18 EF-Tu.GTP.ser3-tRNA + 18 EF-Tu.GTP.serT-tRNA + 54 EF-Tu.GTP.serV-tRNA + 126 EF-Tu.GTP.thr1-tRNA + 54 EF-Tu.GTP.thr2-tRNA + 90 EF-Tu.GTP.thr3-tRNA + 18 EF-Tu.GTP.thrU-tRNA + 72 EF-Tu.GTP.trpT-tRNA + 126 EF-Tu.GTP.tyr1-tRNA + 270 EF-Tu.GTP.val1-tRNA + 72 EF-Tu.GTP.val2-tRNA + 216 EF-Tu.GTP.val3-tRNA + 27720 mg2 + rib_ini_b1092_18 → rib_70_elo1_b1092_18_cplx | several | - | - | -
tl_elo_b1092_18_rib2 | 5526 H2O + rib_70_elo1_b1092_18_cplx → 5526 EF-G.GDP + 5526 EF-Tu.GDP + 846 ala1_tRNA + 126 ala2_tRNA + 144 arg1_tRNA + 162 asn1_tRNA + 198 asp1_tRNA + 90 cysT_tRNA + 18 fmet_tRNA + 198 gln1_tRNA + 90 gln2_tRNA + 378 glu1_tRNA + 342 gly1_tRNA + 54 glyT_tRNA + 36 glyU_tRNA + 11052 H+ + 72 hisR_tRNA + 162 ile1_tRNA + 324 leu1_tRNA + 36 leu2_tRNA + 54 leuU_tRNA + 36 leuZ_tRNA + 252 lys1_tRNA + 180 met1_tRNA + 27720 mg2 + 144 phe1_tRNA + 11052 Phosphate + 144 pro1_tRNA + 72 pro2_tRNA + 90 proM_tRNA + rib_70_elo2_b1092_18_cplx + 18 ser1_tRNA + 144 ser2_tRNA + 18 ser3_tRNA + 18 serT_tRNA + 54 serV_tRNA + 126 thr1_tRNA + 54 thr2_tRNA + 90 thr3_tRNA + 18 thrU_tRNA + 72 trpT_tRNA + 126 tyr1_tRNA + 270 val1_tRNA + 72 val2_tRNA + 216 val3_tRNA | several | - | - | -
tl_elo_b1092_1_rib1 | 308 EF-G.GTP + 47 EF-Tu.GTP.ala1-tRNA + 7 EF-Tu.GTP.ala2-tRNA + 8 EF-Tu.GTP.arg1-tRNA + 9 EF-Tu.GTP.asn1-tRNA + 11 EF-Tu.GTP.asp1-tRNA + 5 EF-Tu.GTP.cysT-tRNA + 11 EF-Tu.GTP.gln1-tRNA + 5 EF-Tu.GTP.gln2-tRNA + 21 EF-Tu.GTP.glu1-tRNA + 19 EF-Tu.GTP.gly1-tRNA + 3 EF-Tu.GTP.glyT-tRNA + 2 EF-Tu.GTP.glyU-tRNA + 4 EF-Tu.GTP.hisR-tRNA + 9 EF-Tu.GTP.ile1-tRNA + 18 EF-Tu.GTP.leu1-tRNA + 2 EF-Tu.GTP.leu2-tRNA + 4 EF-Tu.GTP.leuU-tRNA + 2 EF-Tu.GTP.leuZ-tRNA + 14 EF-Tu.GTP.lys1-tRNA + 10 EF-Tu.GTP.met1-tRNA + 8 EF-Tu.GTP.phe1-tRNA + 8 EF-Tu.GTP.pro1-tRNA + 4 EF-Tu.GTP.pro2-tRNA + 5 EF-Tu.GTP.proM-tRNA + EF-Tu.GTP.ser1-tRNA + 8 EF-Tu.GTP.ser2-tRNA + EF-Tu.GTP.ser3-tRNA + EF-Tu.GTP.serT-tRNA + 3 EF-Tu.GTP.serV-tRNA + 7 EF-Tu.GTP.thr1-tRNA + 3 EF-Tu.GTP.thr2-tRNA + 5 EF-Tu.GTP.thr3-tRNA + EF-Tu.GTP.thrU-tRNA + 4 EF-Tu.GTP.trpT-tRNA + 7 EF-Tu.GTP.tyr1-tRNA + 15 EF-Tu.GTP.val1-tRNA + 4 EF-Tu.GTP.val2-tRNA + 12 EF-Tu.GTP.val3-tRNA + 1540 mg2 + rib_ini_b1092_1 → rib_70_elo1_b1092_1_cplx | several | - | - | -
tl_elo_b1092_1_rib2 | 307 H2O + rib_70_elo1_b1092_1_cplx → 307 EF-G.GDP + 307 EF-Tu.GDP + 47 ala1_tRNA + 7 ala2_tRNA + 8 arg1_tRNA + 9 asn1_tRNA + 11 asp1_tRNA + 5 cysT_tRNA + fmet_tRNA + 11 gln1_tRNA + 5 gln2_tRNA + 21 glu1_tRNA + 19 gly1_tRNA + 3 glyT_tRNA + 2 glyU_tRNA + 614 H+ + 4 hisR_tRNA + 9 ile1_tRNA + 18 leu1_tRNA + 2 leu2_tRNA + 3 leuU_tRNA + 2 leuZ_tRNA + 14 lys1_tRNA + 10 met1_tRNA + 1540 mg2 + 8 phe1_tRNA + 614 Phosphate + 8 pro1_tRNA + 4 pro2_tRNA + 5 proM_tRNA + rib_70_elo2_b1092_1_cplx + ser1_tRNA + 8 ser2_tRNA + ser3_tRNA + serT_tRNA + 3 serV_tRNA + 7 thr1_tRNA + 3 thr2_tRNA + 5 thr3_tRNA + thrU_tRNA + 4 trpT_tRNA + 7 tyr1_tRNA + 15 val1_tRNA + 4 val2_tRNA + 12 val3_tRNA | several | - | - | -
tl_elo_b1092_9_rib1 | 2772 EF-G.GTP + 423 EF-Tu.GTP.ala1-tRNA + 63 EF-Tu.GTP.ala2-tRNA + 72 EF-Tu.GTP.arg1-tRNA + 81 EF-Tu.GTP.asn1-tRNA + 99 EF-Tu.GTP.asp1-tRNA + 45 EF-Tu.GTP.cysT-tRNA + 99 EF-Tu.GTP.gln1-tRNA + 45 EF-Tu.GTP.gln2-tRNA + 189 EF-Tu.GTP.glu1-tRNA + 171 EF-Tu.GTP.gly1-tRNA + 27 EF-Tu.GTP.glyT-tRNA + 18 EF-Tu.GTP.glyU-tRNA + 36 EF-Tu.GTP.hisR-tRNA + 81 EF-Tu.GTP.ile1-tRNA + 162 EF-Tu.GTP.leu1-tRNA + 18 EF-Tu.GTP.leu2-tRNA + 36 EF-Tu.GTP.leuU-tRNA + 18 EF-Tu.GTP.leuZ-tRNA + 126 EF-Tu.GTP.lys1-tRNA + 90 EF-Tu.GTP.met1-tRNA + 72 EF-Tu.GTP.phe1-tRNA + 72 EF-Tu.GTP.pro1-tRNA + 36 EF-Tu.GTP.pro2-tRNA + 45 EF-Tu.GTP.proM-tRNA + 9 EF-Tu.GTP.ser1-tRNA + 72 EF-Tu.GTP.ser2-tRNA + 9 EF-Tu.GTP.ser3-tRNA + 9 EF-Tu.GTP.serT-tRNA + 27 EF-Tu.GTP.serV-tRNA + 63 EF-Tu.GTP.thr1-tRNA + 27 EF-Tu.GTP.thr2-tRNA + 45 EF-Tu.GTP.thr3-tRNA + 9 EF-Tu.GTP.thrU-tRNA + 36 EF-Tu.GTP.trpT-tRNA + 63 EF-Tu.GTP.tyr1-tRNA + 135 EF-Tu.GTP.val1-tRNA + 36 EF-Tu.GTP.val2-tRNA + 108 EF-Tu.GTP.val3-tRNA + 13860 mg2 + rib_ini_b1092_9 → rib_70_elo1_b1092_9_cplx | several | - | - | -
tl_elo_b1092_9_rib2 | 2763 H2O + rib_70_elo1_b1092_9_cplx → 2763 EF-G.GDP + 2763 EF-Tu.GDP + 423 ala1_tRNA + 63 ala2_tRNA + 72 arg1_tRNA + 81 asn1_tRNA + 99 asp1_tRNA + 45 cysT_tRNA + 9 fmet_tRNA + 99 gln1_tRNA + 45 gln2_tRNA + 189 glu1_tRNA + 171 gly1_tRNA + 27 glyT_tRNA + 18 glyU_tRNA + 5526 H+ + 36 hisR_tRNA + 81 ile1_tRNA + 162 leu1_tRNA + 18 leu2_tRNA + 27 leuU_tRNA + 18 leuZ_tRNA + 126 lys1_tRNA + 90 met1_tRNA + 13860 mg2 + 72 phe1_tRNA + 5526 Phosphate + 72 pro1_tRNA + 36 pro2_tRNA + 45 proM_tRNA + rib_70_elo2_b1092_9_cplx + 9 ser1_tRNA + 72 ser2_tRNA + 9 ser3_tRNA + 9 serT_tRNA + 27 serV_tRNA + 63 thr1_tRNA + 27 thr2_tRNA + 45 thr3_tRNA + 9 thrU_tRNA + 36 trpT_tRNA + 63 tyr1_tRNA + 135 val1_tRNA + 36 val2_tRNA + 108 val3_tRNA | several | - | - | -
tl_elo_b1093_14_rib1 | 3402 EF-G.GTP + 420 EF-Tu.GTP.ala1-tRNA + 70 EF-Tu.GTP.ala2-tRNA + 210 EF-Tu.GTP.arg1-tRNA + 196 EF-Tu.GTP.asn1-tRNA + 140 EF-Tu.GTP.asp1-tRNA + 70 EF-Tu.GTP.gln1-tRNA + 210 EF-Tu.GTP.glu1-tRNA + 350 EF-Tu.GTP.gly1-tRNA + 42 EF-Tu.GTP.glyT-tRNA + 14 EF-Tu.GTP.glyU-tRNA + 28 EF-Tu.GTP.hisR-tRNA + 280 EF-Tu.GTP.ile1-tRNA + 140 EF-Tu.GTP.leu1-tRNA + 42 EF-Tu.GTP.leu2-tRNA + 42 EF-Tu.GTP.leuU-tRNA + 28 EF-Tu.GTP.leuZ-tRNA + 140 EF-Tu.GTP.lys1-tRNA + 140 EF-Tu.GTP.met1-tRNA + 84 EF-Tu.GTP.phe1-tRNA + 28 EF-Tu.GTP.pro1-tRNA + 14 EF-Tu.GTP.pro2-tRNA + 14 EF-Tu.GTP.ser1-tRNA + 56 EF-Tu.GTP.ser2-tRNA + 56 EF-Tu.GTP.serT-tRNA + 70 EF-Tu.GTP.serV-tRNA + 70 EF-Tu.GTP.thr1-tRNA + 70 EF-Tu.GTP.thr2-tRNA + 42 EF-Tu.GTP.thr3-tRNA + 14 EF-Tu.GTP.thrU-tRNA + 14 EF-Tu.GTP.trpT-tRNA + 56 EF-Tu.GTP.tyr1-tRNA + 98 EF-Tu.GTP.val1-tRNA + 28 EF-Tu.GTP.val2-tRNA + 126 EF-Tu.GTP.val3-tRNA + 17010 mg2 + rib_ini_b1093_14 → rib_70_elo1_b1093_14_cplx | several | - | - | -
tl_elo_b1093_14_rib2 | 3388 H2O + rib_70_elo1_b1093_14_cplx → 3388 EF-G.GDP + 3388 EF-Tu.GDP + 420 ala1_tRNA + 70 ala2_tRNA + 210 arg1_tRNA + 196 asn1_tRNA + 140 asp1_tRNA + 14 fmet_tRNA + 70 gln1_tRNA + 210 glu1_tRNA + 350 gly1_tRNA + 42 glyT_tRNA + 14 glyU_tRNA + 6776 H+ + 28 hisR_tRNA + 280 ile1_tRNA + 140 leu1_tRNA + 42 leu2_tRNA + 42 leuU_tRNA + 28 leuZ_tRNA + 140 lys1_tRNA + 140 met1_tRNA + 17010 mg2 + 84 phe1_tRNA + 6776 Phosphate + 28 pro1_tRNA + 14 pro2_tRNA + rib_70_elo2_b1093_14_cplx + 14 ser1_tRNA + 56 ser2_tRNA + 56 serT_tRNA + 70 serV_tRNA + 70 thr1_tRNA + 70 thr2_tRNA + 42 thr3_tRNA + 14 thrU_tRNA + 14 trpT_tRNA + 56 tyr1_tRNA + 98 val1_tRNA + 14 val2_tRNA + 126 val3_tRNA | several | - | - | -
tl_elo_b1093_1_rib1 | 243 EF-G.GTP + 30 EF-Tu.GTP.ala1-tRNA + 5 EF-Tu.GTP.ala2-tRNA + 15 EF-Tu.GTP.arg1-tRNA + 14 EF-Tu.GTP.asn1-tRNA + 10 EF-Tu.GTP.asp1-tRNA + 5 EF-Tu.GTP.gln1-tRNA + 15 EF-Tu.GTP.glu1-tRNA + 25 EF-Tu.GTP.gly1-tRNA + 3 EF-Tu.GTP.glyT-tRNA + EF-Tu.GTP.glyU-tRNA + 2 EF-Tu.GTP.hisR-tRNA + 20 EF-Tu.GTP.ile1-tRNA + 10 EF-Tu.GTP.leu1-tRNA + 3 EF-Tu.GTP.leu2-tRNA + 3 EF-Tu.GTP.leuU-tRNA + 2 EF-Tu.GTP.leuZ-tRNA + 10 EF-Tu.GTP.lys1-tRNA + 10 EF-Tu.GTP.met1-tRNA + 6 EF-Tu.GTP.phe1-tRNA + 2 EF-Tu.GTP.pro1-tRNA + EF-Tu.GTP.pro2-tRNA + EF-Tu.GTP.ser1-tRNA + 4 EF-Tu.GTP.ser2-tRNA + 4 EF-Tu.GTP.serT-tRNA + 5 EF-Tu.GTP.serV-tRNA + 5 EF-Tu.GTP.thr1-tRNA + 5 EF-Tu.GTP.thr2-tRNA + 3 EF-Tu.GTP.thr3-tRNA + EF-Tu.GTP.thrU-tRNA + EF-Tu.GTP.trpT-tRNA + 4 EF-Tu.GTP.tyr1-tRNA + 7 EF-Tu.GTP.val1-tRNA + 2 EF-Tu.GTP.val2-tRNA + 9 EF-Tu.GTP.val3-tRNA + 1215 mg2 + rib_ini_b1093_1 → rib_70_elo1_b1093_1_cplx | several | - | - | -
tl_elo_b1093_1_rib2 | 242 H2O + rib_70_elo1_b1093_1_cplx → 242 EF-G.GDP + 242 EF-Tu.GDP + 30 ala1_tRNA + 5 ala2_tRNA + 15 arg1_tRNA + 14 asn1_tRNA + 10 asp1_tRNA + fmet_tRNA + 5 gln1_tRNA + 15 glu1_tRNA + 25 gly1_tRNA + 3 glyT_tRNA + glyU_tRNA + 484 H+ + 2 hisR_tRNA + 20 ile1_tRNA + 10 leu1_tRNA + 3 leu2_tRNA + 3 leuU_tRNA + 2 leuZ_tRNA + 10 lys1_tRNA + 10 met1_tRNA + 1215 mg2 + 6 phe1_tRNA + 484 Phosphate + 2 pro1_tRNA + pro2_tRNA + rib_70_elo2_b1093_1_cplx + ser1_tRNA + 4 ser2_tRNA + 4 serT_tRNA + 5 serV_tRNA + 5 thr1_tRNA + 5 thr2_tRNA + 3 thr3_tRNA + thrU_tRNA + trpT_tRNA + 4 tyr1_tRNA + 7 val1_tRNA + val2_tRNA + 9 val3_tRNA | several | - | - | -
tl_elo_b1093_7_rib1 | 1701 EF-G.GTP + 210 EF-Tu.GTP.ala1-tRNA + 35 EF-Tu.GTP.ala2-tRNA + 105 EF-Tu.GTP.arg1-tRNA + 98 EF-Tu.GTP.asn1-tRNA + 70 EF-Tu.GTP.asp1-tRNA + 35 EF-Tu.GTP.gln1-tRNA + 105 EF-Tu.GTP.glu1-tRNA + 175 EF-Tu.GTP.gly1-tRNA + 21 EF-Tu.GTP.glyT-tRNA + 7 EF-Tu.GTP.glyU-tRNA + 14 EF-Tu.GTP.hisR-tRNA + 140 EF-Tu.GTP.ile1-tRNA + 70 EF-Tu.GTP.leu1-tRNA + 21 EF-Tu.GTP.leu2-tRNA + 21 EF-Tu.GTP.leuU-tRNA + 14 EF-Tu.GTP.leuZ-tRNA + 70 EF-Tu.GTP.lys1-tRNA + 70 EF-Tu.GTP.met1-tRNA + 42 EF-Tu.GTP.phe1-tRNA + 14 EF-Tu.GTP.pro1-tRNA + 7 EF-Tu.GTP.pro2-tRNA + 7 EF-Tu.GTP.ser1-tRNA + 28 EF-Tu.GTP.ser2-tRNA + 28 EF-Tu.GTP.serT-tRNA + 35 EF-Tu.GTP.serV-tRNA + 35 EF-Tu.GTP.thr1-tRNA + 35 EF-Tu.GTP.thr2-tRNA + 21 EF-Tu.GTP.thr3-tRNA + 7 EF-Tu.GTP.thrU-tRNA + 7 EF-Tu.GTP.trpT-tRNA + 28 EF-Tu.GTP.tyr1-tRNA + 49 EF-Tu.GTP.val1-tRNA + 14 EF-Tu.GTP.val2-tRNA + 63 EF-Tu.GTP.val3-tRNA + 8505 mg2 + rib_ini_b1093_7 → rib_70_elo1_b1093_7_cplx | several | - | - | -
tl_elo_b1093_7_rib2 | 1694 H2O + rib_70_elo1_b1093_7_cplx → 1694 EF-G.GDP + 1694 EF-Tu.GDP + 210 ala1_tRNA + 35 ala2_tRNA + 105 arg1_tRNA + 98 asn1_tRNA + 70 asp1_tRNA + 7 fmet_tRNA + 35 gln1_tRNA + 105 glu1_tRNA + 175 gly1_tRNA + 21 glyT_tRNA + 7 glyU_tRNA + 3388 H+ + 14 hisR_tRNA + 140 ile1_tRNA + 70 leu1_tRNA + 21 leu2_tRNA + 21 leuU_tRNA + 14 leuZ_tRNA + 70 lys1_tRNA + 70 met1_tRNA + 8505 mg2 + 42 phe1_tRNA + 3388 Phosphate + 14 pro1_tRNA + 7 pro2_tRNA + rib_70_elo2_b1093_7_cplx + 7 ser1_tRNA + 28 ser2_tRNA + 28 serT_tRNA + 35 serV_tRNA + 35 thr1_tRNA + 35 thr2_tRNA + 21 thr3_tRNA + 7 thrU_tRNA + 7 trpT_tRNA + 28 tyr1_tRNA + 49 val1_tRNA + 7 val2_tRNA + 63 val3_tRNA | several | - | - | -
tl_elo_b1101_14_rib1 | 6664 EF-G.GTP + 714 EF-Tu.GTP.ala1-tRNA + 140 EF-Tu.GTP.ala2-tRNA + 168 EF-Tu.GTP.arg1-tRNA + 224 EF-Tu.GTP.asn1-tRNA + 196 EF-Tu.GTP.asp1-tRNA + 42 EF-Tu.GTP.cysT-tRNA + 112 EF-Tu.GTP.gln1-tRNA + 14 EF-Tu.GTP.gln2-tRNA + 210 EF-Tu.GTP.glu1-tRNA + 658 EF-Tu.GTP.gly1-tRNA + 14 EF-Tu.GTP.glyT-tRNA + 28 EF-Tu.GTP.glyU-tRNA + 140 EF-Tu.GTP.hisR-tRNA + 616 EF-Tu.GTP.ile1-tRNA + 532 EF-Tu.GTP.leu1-tRNA + 70 EF-Tu.GTP.leuU-tRNA + 14 EF-Tu.GTP.leuZ-tRNA + 294 EF-Tu.GTP.lys1-tRNA + 196 EF-Tu.GTP.met1-tRNA + 448 EF-Tu.GTP.phe1-tRNA + 182 EF-Tu.GTP.pro1-tRNA + 56 EF-Tu.GTP.pro2-tRNA + 14 EF-Tu.GTP.proL-tRNA + 70 EF-Tu.GTP.proM-tRNA + 126 EF-Tu.GTP.ser1-tRNA + 126 EF-Tu.GTP.ser2-tRNA + 70 EF-Tu.GTP.ser3-tRNA + 70 EF-Tu.GTP.serV-tRNA + 154 EF-Tu.GTP.thr1-tRNA + 84 EF-Tu.GTP.thr2-tRNA + 28 EF-Tu.GTP.thr3-tRNA + 14 EF-Tu.GTP.thrU-tRNA + 84 EF-Tu.GTP.trpT-tRNA + 196 EF-Tu.GTP.tyr1-tRNA + 252 EF-Tu.GTP.val1-tRNA + 84 EF-Tu.GTP.val2-tRNA + 224 EF-Tu.GTP.val3-tRNA + 33320 mg2 + rib_ini_b1101_14 → rib_70_elo1_b1101_14_cplx | several | - | - | -
tl_elo_b1101_14_rib2 | 6650 H2O + rib_70_elo1_b1101_14_cplx → 6650 EF-G.GDP + 6650 EF-Tu.GDP + 714 ala1_tRNA + 140 ala2_tRNA + 168 arg1_tRNA + 224 asn1_tRNA + 196 asp1_tRNA + 42 cysT_tRNA + 14 fmet_tRNA + 112 gln1_tRNA + 14 gln2_tRNA + 210 glu1_tRNA + 658 gly1_tRNA + 14 glyT_tRNA + 28 glyU_tRNA + 13300 H+ + 126 hisR_tRNA + 616 ile1_tRNA + 532 leu1_tRNA + 70 leuU_tRNA + 14 leuZ_tRNA + 294 lys1_tRNA + 196 met1_tRNA + 33320 mg2 + 448 phe1_tRNA + 13300 Phosphate + 182 pro1_tRNA + 56 pro2_tRNA + 14 proL_tRNA + 70 proM_tRNA + rib_70_elo2_b1101_14_cplx + 126 ser1_tRNA + 126 ser2_tRNA + 70 ser3_tRNA + 70 serV_tRNA + 154 thr1_tRNA + 84 thr2_tRNA + 28 thr3_tRNA + 14 thrU_tRNA + 84 trpT_tRNA + 196 tyr1_tRNA + 252 val1_tRNA + 84 val2_tRNA + 224 val3_tRNA | several | - | - | -
tl_elo_b1101_1_rib1 | 476 EF-G.GTP + 51 EF-Tu.GTP.ala1-tRNA + 10 EF-Tu.GTP.ala2-tRNA + 12 EF-Tu.GTP.arg1-tRNA + 16 EF-Tu.GTP.asn1-tRNA + 14 EF-Tu.GTP.asp1-tRNA + 3 EF-Tu.GTP.cysT-tRNA + 8 EF-Tu.GTP.gln1-tRNA + EF-Tu.GTP.gln2-tRNA + 15 EF-Tu.GTP.glu1-tRNA + 47 EF-Tu.GTP.gly1-tRNA + EF-Tu.GTP.glyT-tRNA + 2 EF-Tu.GTP.glyU-tRNA + 10 EF-Tu.GTP.hisR-tRNA + 44 EF-Tu.GTP.ile1-tRNA + 38 EF-Tu.GTP.leu1-tRNA + 5 EF-Tu.GTP.leuU-tRNA + EF-Tu.GTP.leuZ-tRNA + 21 EF-Tu.GTP.lys1-tRNA + 14 EF-Tu.GTP.met1-tRNA + 32 EF-Tu.GTP.phe1-tRNA + 13 EF-Tu.GTP.pro1-tRNA + 4 EF-Tu.GTP.pro2-tRNA + EF-Tu.GTP.proL-tRNA + 5 EF-Tu.GTP.proM-tRNA + 9 EF-Tu.GTP.ser1-tRNA + 9 EF-Tu.GTP.ser2-tRNA + 5 EF-Tu.GTP.ser3-tRNA + 5 EF-Tu.GTP.serV-tRNA + 11 EF-Tu.GTP.thr1-tRNA + 6 EF-Tu.GTP.thr2-tRNA + 2 EF-Tu.GTP.thr3-tRNA + EF-Tu.GTP.thrU-tRNA + 6 EF-Tu.GTP.trpT-tRNA + 14 EF-Tu.GTP.tyr1-tRNA + 18 EF-Tu.GTP.val1-tRNA + 6 EF-Tu.GTP.val2-tRNA + 16 EF-Tu.GTP.val3-tRNA + 2380 mg2 + rib_ini_b1101_1 → rib_70_elo1_b1101_1_cplx | several | - | - | -
tl_elo_b1101_1_rib2 | 475 H2O + rib_70_elo1_b1101_1_cplx → 475 EF-G.GDP + 475 EF-Tu.GDP + 51 ala1_tRNA + 10 ala2_tRNA + 12 arg1_tRNA + 16 asn1_tRNA + 14 asp1_tRNA + 3 cysT_tRNA + fmet_tRNA + 8 gln1_tRNA + gln2_tRNA + 15 glu1_tRNA + 47 gly1_tRNA + glyT_tRNA + 2 glyU_tRNA + 950 H+ + 9 hisR_tRNA + 44 ile1_tRNA + 38 leu1_tRNA + 5 leuU_tRNA + leuZ_tRNA + 21 lys1_tRNA + 14 met1_tRNA + 2380 mg2 + 32 phe1_tRNA + 950 Phosphate + 13 pro1_tRNA + 4 pro2_tRNA + proL_tRNA + 5 proM_tRNA + rib_70_elo2_b1101_1_cplx + 9 ser1_tRNA + 9 ser2_tRNA + 5 ser3_tRNA + 5 serV_tRNA + 11 thr1_tRNA + 6 thr2_tRNA + 2 thr3_tRNA + thrU_tRNA + 6 trpT_tRNA + 14 tyr1_tRNA + 18 val1_tRNA + 6 val2_tRNA + 16 val3_tRNA | several | - | - | -
tl_elo_b1101_28_rib1 | 13328 EF-G.GTP + 1428 EF-Tu.GTP.ala1-tRNA + 280 EF-Tu.GTP.ala2-tRNA + 336 EF-Tu.GTP.arg1-tRNA + 448 EF-Tu.GTP.asn1-tRNA + 392 EF-Tu.GTP.asp1-tRNA + 84 EF-Tu.GTP.cysT-tRNA + 224 EF-Tu.GTP.gln1-tRNA + 28 EF-Tu.GTP.gln2-tRNA + 420 EF-Tu.GTP.glu1-tRNA + 1316 EF-Tu.GTP.gly1-tRNA + 28 EF-Tu.GTP.glyT-tRNA + 56 EF-Tu.GTP.glyU-tRNA + 280 EF-Tu.GTP.hisR-tRNA + 1232 EF-Tu.GTP.ile1-tRNA + 1064 EF-Tu.GTP.leu1-tRNA + 140 EF-Tu.GTP.leuU-tRNA + 28 EF-Tu.GTP.leuZ-tRNA + 588 EF-Tu.GTP.lys1-tRNA + 392 EF-Tu.GTP.met1-tRNA + 896 EF-Tu.GTP.phe1-tRNA + 364 EF-Tu.GTP.pro1-tRNA + 112 EF-Tu.GTP.pro2-tRNA + 28 EF-Tu.GTP.proL-tRNA + 140 EF-Tu.GTP.proM-tRNA + 252 EF-Tu.GTP.ser1-tRNA + 252 EF-Tu.GTP.ser2-tRNA + 140 EF-Tu.GTP.ser3-tRNA + 140 EF-Tu.GTP.serV-tRNA + 308 EF-Tu.GTP.thr1-tRNA + 168 EF-Tu.GTP.thr2-tRNA + 56 EF-Tu.GTP.thr3-tRNA + 28 EF-Tu.GTP.thrU-tRNA + 168 EF-Tu.GTP.trpT-tRNA + 392 EF-Tu.GTP.tyr1-tRNA + 504 EF-Tu.GTP.val1-tRNA + 168 EF-Tu.GTP.val2-tRNA + 448 EF-Tu.GTP.val3-tRNA + 66640 mg2 + rib_ini_b1101_28 → rib_70_elo1_b1101_28_cplx | several | - | - | -
tl_elo_b1101_28_rib2 | 13300 H2O + rib_70_elo1_b1101_28_cplx → 13300 EF-G.GDP + 13300 EF-Tu.GDP + 1428 ala1_tRNA + 280 ala2_tRNA + 336 arg1_tRNA + 448 asn1_tRNA + 392 asp1_tRNA + 84 cysT_tRNA + 28 fmet_tRNA + 224 gln1_tRNA + 28 gln2_tRNA + 420 glu1_tRNA + 1316 gly1_tRNA + 28 glyT_tRNA + 56 glyU_tRNA + 26600 H+ + 252 hisR_tRNA + 1232 ile1_tRNA + 1064 leu1_tRNA + 140 leuU_tRNA + 28 leuZ_tRNA + 588 lys1_tRNA + 392 met1_tRNA + 66640 mg2 + 896 phe1_tRNA + 26600 Phosphate + 364 pro1_tRNA + 112 pro2_tRNA + 28 proL_tRNA + 140 proM_tRNA + rib_70_elo2_b1101_28_cplx + 252 ser1_tRNA + 252 ser2_tRNA + 140 ser3_tRNA + 140 serV_tRNA + 308 thr1_tRNA + 168 thr2_tRNA + 56 thr3_tRNA + 28 thrU_tRNA + 168 trpT_tRNA + 392 tyr1_tRNA + 504 val1_tRNA + 168 val2_tRNA + 448 val3_tRNA | several | - | - | -
tl_elo_b1114_1_rib1 | 1147 EF-G.GTP + 72 EF-Tu.GTP.ala1-tRNA + 37 EF-Tu.GTP.ala2-tRNA + 82 EF-Tu.GTP.arg1-tRNA + EF-Tu.GTP.argW-tRNA + 10 EF-Tu.GTP.argX-tRNA + 33 EF-Tu.GTP.asn1-tRNA + 69 EF-Tu.GTP.asp1-tRNA + 7 EF-Tu.GTP.cysT-tRNA + 41 EF-Tu.GTP.gln1-tRNA + 18 EF-Tu.GTP.gln2-tRNA + 93 EF-Tu.GTP.glu1-tRNA + 50 EF-Tu.GTP.gly1-tRNA + 6 EF-Tu.GTP.glyT-tRNA + 10 EF-Tu.GTP.glyU-tRNA + 34 EF-Tu.GTP.hisR-tRNA + 61 EF-Tu.GTP.ile1-tRNA + 86 EF-Tu.GTP.leu1-tRNA + 14 EF-Tu.GTP.leu2-tRNA + 30 EF-Tu.GTP.leuU-tRNA + 3 EF-Tu.GTP.leuW-tRNA + 7 EF-Tu.GTP.leuZ-tRNA + 43 EF-Tu.GTP.lys1-tRNA + 29 EF-Tu.GTP.met1-tRNA + 46 EF-Tu.GTP.phe1-tRNA + 30 EF-Tu.GTP.pro1-tRNA + 7 EF-Tu.GTP.pro2-tRNA + 6 EF-Tu.GTP.proL-tRNA + 13 EF-Tu.GTP.proM-tRNA + 3 EF-Tu.GTP.ser1-tRNA + EF-Tu.GTP.ser2-tRNA + 12 EF-Tu.GTP.ser3-tRNA + 5 EF-Tu.GTP.serT-tRNA + 26 EF-Tu.GTP.serV-tRNA + 21 EF-Tu.GTP.thr1-tRNA + 8 EF-Tu.GTP.thr2-tRNA + 21 EF-Tu.GTP.thr3-tRNA + 8 EF-Tu.GTP.thrU-tRNA + 10 EF-Tu.GTP.trpT-tRNA + 27 EF-Tu.GTP.tyr1-tRNA + 42 EF-Tu.GTP.val1-tRNA + 14 EF-Tu.GTP.val2-tRNA + 11 EF-Tu.GTP.val3-tRNA + 5735 mg2 + rib_ini_b1114_1 → rib_70_elo1_b1114_1_cplx | several | - | - | -
tl_elo_b1114_1_rib2 | 1146 H2O + rib_70_elo1_b1114_1_cplx → 1146 EF-G.GDP + 1146 EF-Tu.GDP + 71 ala1_tRNA + 37 ala2_tRNA + 82 arg1_tRNA + argW_tRNA + 10 argX_tRNA + 33 asn1_tRNA + 69 asp1_tRNA + 7 cysT_tRNA + fmet_tRNA + 41 gln1_tRNA + 18 gln2_tRNA + 93 glu1_tRNA + 50 gly1_tRNA + 6 glyT_tRNA + 10 glyU_tRNA + 2292 H+ + 34 hisR_tRNA + 61 ile1_tRNA + 86 leu1_tRNA + 14 leu2_tRNA + 30 leuU_tRNA + 3 leuW_tRNA + 7 leuZ_tRNA + 43 lys1_tRNA + 29 met1_tRNA + 5735 mg2 + 46 phe1_tRNA + 2292 Phosphate + 30 pro1_tRNA + 7 pro2_tRNA + 6 proL_tRNA + 13 proM_tRNA + rib_70_elo2_b1114_1_cplx + 3 ser1_tRNA + ser2_tRNA + 12 ser3_tRNA + 5 serT_tRNA + 26 serV_tRNA + 21 thr1_tRNA + 8 thr2_tRNA + 21 thr3_tRNA + 8 thrU_tRNA + 10 trpT_tRNA + 27 tyr1_tRNA + 42 val1_tRNA + 14 val2_tRNA + 11 val3_tRNA | several | - | - | -
tl_elo_b1114_33_rib1 | 37851 EF-G.GTP + 2376 EF-Tu.GTP.ala1-tRNA + 1221 EF-Tu.GTP.ala2-tRNA + 2706 EF-Tu.GTP.arg1-tRNA + 33 EF-Tu.GTP.argW-tRNA + 330 EF-Tu.GTP.argX-tRNA + 1089 EF-Tu.GTP.asn1-tRNA + 2277 EF-Tu.GTP.asp1-tRNA + 231 EF-Tu.GTP.cysT-tRNA + 1353 EF-Tu.GTP.gln1-tRNA + 594 EF-Tu.GTP.gln2-tRNA + 3069 EF-Tu.GTP.glu1-tRNA + 1650 EF-Tu.GTP.gly1-tRNA + 198 EF-Tu.GTP.glyT-tRNA + 330 EF-Tu.GTP.glyU-tRNA + 1122 EF-Tu.GTP.hisR-tRNA + 2013 EF-Tu.GTP.ile1-tRNA + 2838 EF-Tu.GTP.leu1-tRNA + 462 EF-Tu.GTP.leu2-tRNA + 990 EF-Tu.GTP.leuU-tRNA + 99 EF-Tu.GTP.leuW-tRNA + 231 EF-Tu.GTP.leuZ-tRNA + 1419 EF-Tu.GTP.lys1-tRNA + 957 EF-Tu.GTP.met1-tRNA + 1518 EF-Tu.GTP.phe1-tRNA + 990 EF-Tu.GTP.pro1-tRNA + 231 EF-Tu.GTP.pro2-tRNA + 198 EF-Tu.GTP.proL-tRNA + 429 EF-Tu.GTP.proM-tRNA + 99 EF-Tu.GTP.ser1-tRNA + 33 EF-Tu.GTP.ser2-tRNA + 396 EF-Tu.GTP.ser3-tRNA + 165 EF-Tu.GTP.serT-tRNA + 858 EF-Tu.GTP.serV-tRNA + 693 EF-Tu.GTP.thr1-tRNA + 264 EF-Tu.GTP.thr2-tRNA + 693 EF-Tu.GTP.thr3-tRNA + 264 EF-Tu.GTP.thrU-tRNA + 330 EF-Tu.GTP.trpT-tRNA + 891 EF-Tu.GTP.tyr1-tRNA + 1386 EF-Tu.GTP.val1-tRNA + 462 EF-Tu.GTP.val2-tRNA + 363 EF-Tu.GTP.val3-tRNA + 189255 mg2 + rib_ini_b1114_33 → rib_70_elo1_b1114_33_cplx | several | - | - | -
tl_elo_b1114_33_rib2 | 37818 H2O + rib_70_elo1_b1114_33_cplx → 37818 EF-G.GDP + 37818 EF-Tu.GDP + 2343 ala1_tRNA + 1221 ala2_tRNA + 2706 arg1_tRNA + 33 argW_tRNA + 330 argX_tRNA + 1089 asn1_tRNA + 2277 asp1_tRNA + 231 cysT_tRNA + 33 fmet_tRNA + 1353 gln1_tRNA + 594 gln2_tRNA + 3069 glu1_tRNA + 1650 gly1_tRNA + 198 glyT_tRNA + 330 glyU_tRNA + 75636 H+ + 1122 hisR_tRNA + 2013 ile1_tRNA + 2838 leu1_tRNA + 462 leu2_tRNA + 990 leuU_tRNA + 99 leuW_tRNA + 231 leuZ_tRNA + 1419 lys1_tRNA + 957 met1_tRNA + 189255 mg2 + 1518 phe1_tRNA + 75636 Phosphate + 990 pro1_tRNA + 231 pro2_tRNA + 198 proL_tRNA + 429 proM_tRNA + rib_70_elo2_b1114_33_cplx + 99 ser1_tRNA + 33 ser2_tRNA + 396 ser3_tRNA + 165 serT_tRNA + 858 serV_tRNA + 693 thr1_tRNA + 264 thr2_tRNA + 693 thr3_tRNA + 264 thrU_tRNA + 330 trpT_tRNA + 891 tyr1_tRNA + 1386 val1_tRNA + 462 val2_tRNA + 363 val3_tRNA | several | - | - | -
tl_elo_b1114_67_rib1 | 76849 EF-G.GTP + 4824 EF-Tu.GTP.ala1-tRNA + 2479 EF-Tu.GTP.ala2-tRNA + 5494 EF-Tu.GTP.arg1-tRNA + 67 EF-Tu.GTP.argW-tRNA + 670 EF-Tu.GTP.argX-tRNA + 2211 EF-Tu.GTP.asn1-tRNA + 4623 EF-Tu.GTP.asp1-tRNA + 469 EF-Tu.GTP.cysT-tRNA + 2747 EF-Tu.GTP.gln1-tRNA + 1206 EF-Tu.GTP.gln2-tRNA + 6231 EF-Tu.GTP.glu1-tRNA + 3350 EF-Tu.GTP.gly1-tRNA + 402 EF-Tu.GTP.glyT-tRNA + 670 EF-Tu.GTP.glyU-tRNA + 2278 EF-Tu.GTP.hisR-tRNA + 4087 EF-Tu.GTP.ile1-tRNA + 5762 EF-Tu.GTP.leu1-tRNA + 938 EF-Tu.GTP.leu2-tRNA + 2010 EF-Tu.GTP.leuU-tRNA + 201 EF-Tu.GTP.leuW-tRNA + 469 EF-Tu.GTP.leuZ-tRNA + 2881 EF-Tu.GTP.lys1-tRNA + 1943 EF-Tu.GTP.met1-tRNA + 3082 EF-Tu.GTP.phe1-tRNA + 2010 EF-Tu.GTP.pro1-tRNA + 469 EF-Tu.GTP.pro2-tRNA + 402 EF-Tu.GTP.proL-tRNA + 871 EF-Tu.GTP.proM-tRNA + 201 EF-Tu.GTP.ser1-tRNA + 67 EF-Tu.GTP.ser2-tRNA + 804 EF-Tu.GTP.ser3-tRNA + 335 EF-Tu.GTP.serT-tRNA + 1742 EF-Tu.GTP.serV-tRNA + 1407 EF-Tu.GTP.thr1-tRNA + 536 EF-Tu.GTP.thr2-tRNA + 1407 EF-Tu.GTP.thr3-tRNA + 536 EF-Tu.GTP.thrU-tRNA + 670 EF-Tu.GTP.trpT-tRNA + 1809 EF-Tu.GTP.tyr1-tRNA + 2814 EF-Tu.GTP.val1-tRNA + 938 EF-Tu.GTP.val2-tRNA + 737 EF-Tu.GTP.val3-tRNA + 384245 mg2 + rib_ini_b1114_67 → rib_70_elo1_b1114_67_cplx | several | - | - | -
tl_elo_b1114_67_rib2 | 76782 H2O + rib_70_elo1_b1114_67_cplx → 76782 EF-G.GDP + 76782 EF-Tu.GDP + 4757 ala1_tRNA + 2479 ala2_tRNA + 5494 arg1_tRNA + 67 argW_tRNA + 670 argX_tRNA + 2211 asn1_tRNA + 4623 asp1_tRNA + 469 cysT_tRNA + 67 fmet_tRNA + 2747 gln1_tRNA + 1206 gln2_tRNA + 6231 glu1_tRNA + 3350 gly1_tRNA + 402 glyT_tRNA + 670 glyU_tRNA + 153564 H+ + 2278 hisR_tRNA + 4087 ile1_tRNA + 5762 leu1_tRNA + 938 leu2_tRNA + 2010 leuU_tRNA + 201 leuW_tRNA + 469 leuZ_tRNA + 2881 lys1_tRNA + 1943 met1_tRNA + 384245 mg2 + 3082 phe1_tRNA + 153564 Phosphate + 2010 pro1_tRNA + 469 pro2_tRNA + 402 proL_tRNA + 871 proM_tRNA + rib_70_elo2_b1114_67_cplx + 201 ser1_tRNA + 67 ser2_tRNA + 804 ser3_tRNA + 335 serT_tRNA + 1742 serV_tRNA + 1407 thr1_tRNA + 536 thr2_tRNA + 1407 thr3_tRNA + 536 thrU_tRNA + 670 trpT_tRNA + 1809 tyr1_tRNA + 2814 val1_tRNA + 938 val2_tRNA + 737 val3_tRNA | several | - | - | -
tl_elo_b1131_13_rib1 | 5915 EF-G.GTP + 364 EF-Tu.GTP.ala1-tRNA + 195 EF-Tu.GTP.ala2-tRNA + 325 EF-Tu.GTP.arg1-tRNA + 247 EF-Tu.GTP.asn1-tRNA + 338 EF-Tu.GTP.asp1-tRNA + 26 EF-Tu.GTP.cysT-tRNA + 169 EF-Tu.GTP.gln1-tRNA + 52 EF-Tu.GTP.gln2-tRNA + 481 EF-Tu.GTP.glu1-tRNA + 299 EF-Tu.GTP.gly1-tRNA + 13 EF-Tu.GTP.glyT-tRNA + 26 EF-Tu.GTP.glyU-tRNA + 182 EF-Tu.GTP.hisR-tRNA + 429 EF-Tu.GTP.ile1-tRNA + 403 EF-Tu.GTP.leu1-tRNA + 52 EF-Tu.GTP.leu2-tRNA + 104 EF-Tu.GTP.leuU-tRNA + 26 EF-Tu.GTP.leuZ-tRNA + 338 EF-Tu.GTP.lys1-tRNA + 104 EF-Tu.GTP.met1-tRNA + 195 EF-Tu.GTP.phe1-tRNA + 143 EF-Tu.GTP.pro1-tRNA + 26 EF-Tu.GTP.pro2-tRNA + 52 EF-Tu.GTP.proM-tRNA + 104 EF-Tu.GTP.ser1-tRNA + 52 EF-Tu.GTP.ser2-tRNA + 26 EF-Tu.GTP.ser3-tRNA + 26 EF-Tu.GTP.serT-tRNA + 91 EF-Tu.GTP.serV-tRNA + 169 EF-Tu.GTP.thr1-tRNA + 65 EF-Tu.GTP.thr2-tRNA + 39 EF-Tu.GTP.thr3-tRNA + 13 EF-Tu.GTP.thrU-tRNA + 91 EF-Tu.GTP.trpT-tRNA + 234 EF-Tu.GTP.tyr1-tRNA + 143 EF-Tu.GTP.val1-tRNA + 91 EF-Tu.GTP.val2-tRNA + 182 EF-Tu.GTP.val3-tRNA + 29575 mg2 + rib_ini_b1131_13 → rib_70_elo1_b1131_13_cplx | several | - | - | -
tl_elo_b1131_13_rib2 | 5902 H2O + rib_70_elo1_b1131_13_cplx → 5902 EF-G.GDP + 5902 EF-Tu.GDP + 364 ala1_tRNA + 195 ala2_tRNA + 325 arg1_tRNA + 247 asn1_tRNA + 338 asp1_tRNA + 26 cysT_tRNA + 13 fmet_tRNA + 169 gln1_tRNA + 52 gln2_tRNA + 481 glu1_tRNA + 299 gly1_tRNA + 13 glyT_tRNA + 26 glyU_tRNA + 11804 H+ + 182 hisR_tRNA + 429 ile1_tRNA + 403 leu1_tRNA + 52 leu2_tRNA + 104 leuU_tRNA + 26 leuZ_tRNA + 325 lys1_tRNA + 104 met1_tRNA + 29575 mg2 + 195 phe1_tRNA + 11804 Phosphate + 143 pro1_tRNA + 26 pro2_tRNA + 52 proM_tRNA + rib_70_elo2_b1131_13_cplx + 104 ser1_tRNA + 52 ser2_tRNA + 26 ser3_tRNA + 26 serT_tRNA + 91 serV_tRNA + 169 thr1_tRNA + 65 thr2_tRNA + 39 thr3_tRNA + 13 thrU_tRNA + 91 trpT_tRNA + 234 tyr1_tRNA + 143 val1_tRNA + 91 val2_tRNA + 182 val3_tRNA | several | - | - | -
tl_elo_b1131_1_rib1 | 455 EF-G.GTP + 28 EF-Tu.GTP.ala1-tRNA + 15 EF-Tu.GTP.ala2-tRNA + 25 EF-Tu.GTP.arg1-tRNA + 19 EF-Tu.GTP.asn1-tRNA + 26 EF-Tu.GTP.asp1-tRNA + 2 EF-Tu.GTP.cysT-tRNA + 13 EF-Tu.GTP.gln1-tRNA + 4 EF-Tu.GTP.gln2-tRNA + 37 EF-Tu.GTP.glu1-tRNA + 23 EF-Tu.GTP.gly1-tRNA + EF-Tu.GTP.glyT-tRNA + 2 EF-Tu.GTP.glyU-tRNA + 14 EF-Tu.GTP.hisR-tRNA + 33 EF-Tu.GTP.ile1-tRNA + 31 EF-Tu.GTP.leu1-tRNA + 4 EF-Tu.GTP.leu2-tRNA + 8 EF-Tu.GTP.leuU-tRNA + 2 EF-Tu.GTP.leuZ-tRNA + 26 EF-Tu.GTP.lys1-tRNA + 8 EF-Tu.GTP.met1-tRNA + 15 EF-Tu.GTP.phe1-tRNA + 11 EF-Tu.GTP.pro1-tRNA + 2 EF-Tu.GTP.pro2-tRNA + 4 EF-Tu.GTP.proM-tRNA + 8 EF-Tu.GTP.ser1-tRNA + 4 EF-Tu.GTP.ser2-tRNA + 2 EF-Tu.GTP.ser3-tRNA + 2 EF-Tu.GTP.serT-tRNA + 7 EF-Tu.GTP.serV-tRNA + 13 EF-Tu.GTP.thr1-tRNA + 5 EF-Tu.GTP.thr2-tRNA + 3 EF-Tu.GTP.thr3-tRNA + EF-Tu.GTP.thrU-tRNA + 7 EF-Tu.GTP.trpT-tRNA + 18 EF-Tu.GTP.tyr1-tRNA + 11 EF-Tu.GTP.val1-tRNA + 7 EF-Tu.GTP.val2-tRNA + 14 EF-Tu.GTP.val3-tRNA + 2275 mg2 + rib_ini_b1131_1 → rib_70_elo1_b1131_1_cplx | several | - | - | -
tl_elo_b1131_1_rib2 | 454 H2O + rib_70_elo1_b1131_1_cplx → 454 EF-G.GDP + 454 EF-Tu.GDP + 28 ala1_tRNA + 15 ala2_tRNA + 25 arg1_tRNA + 19 asn1_tRNA + 26 asp1_tRNA + 2 cysT_tRNA + fmet_tRNA + 13 gln1_tRNA + 4 gln2_tRNA + 37 glu1_tRNA + 23 gly1_tRNA + glyT_tRNA + 2 glyU_tRNA + 908 H+ + 14 hisR_tRNA + 33 ile1_tRNA + 31 leu1_tRNA + 4 leu2_tRNA + 8 leuU_tRNA + 2 leuZ_tRNA + 25 lys1_tRNA + 8 met1_tRNA + 2275 mg2 + 15 phe1_tRNA + 908 Phosphate + 11 pro1_tRNA + 2 pro2_tRNA + 4 proM_tRNA + rib_70_elo2_b1131_1_cplx + 8 ser1_tRNA + 4 ser2_tRNA + 2 ser3_tRNA + 2 serT_tRNA + 7 serV_tRNA + 13 thr1_tRNA + 5 thr2_tRNA + 3 thr3_tRNA + thrU_tRNA + 7 trpT_tRNA + 18 tyr1_tRNA + 11 val1_tRNA + 7 val2_tRNA + 14 val3_tRNA | several | - | - | -
tl_elo_b1131_26_rib1 | 11830 EF-G.GTP + 728 EF-Tu.GTP.ala1-tRNA + 390 EF-Tu.GTP.ala2-tRNA + 650 EF-Tu.GTP.arg1-tRNA + 494 EF-Tu.GTP.asn1-tRNA + 676 EF-Tu.GTP.asp1-tRNA + 52 EF-Tu.GTP.cysT-tRNA + 338 EF-Tu.GTP.gln1-tRNA + 104 EF-Tu.GTP.gln2-tRNA + 962 EF-Tu.GTP.glu1-tRNA + 598 EF-Tu.GTP.gly1-tRNA + 26 EF-Tu.GTP.glyT-tRNA + 52 EF-Tu.GTP.glyU-tRNA + 364 EF-Tu.GTP.hisR-tRNA + 858 EF-Tu.GTP.ile1-tRNA + 806 EF-Tu.GTP.leu1-tRNA + 104 EF-Tu.GTP.leu2-tRNA + 208 EF-Tu.GTP.leuU-tRNA + 52 EF-Tu.GTP.leuZ-tRNA + 676 EF-Tu.GTP.lys1-tRNA + 208 EF-Tu.GTP.met1-tRNA + 390 EF-Tu.GTP.phe1-tRNA + 286 EF-Tu.GTP.pro1-tRNA + 52 EF-Tu.GTP.pro2-tRNA + 104 EF-Tu.GTP.proM-tRNA + 208 EF-Tu.GTP.ser1-tRNA + 104 EF-Tu.GTP.ser2-tRNA + 52 EF-Tu.GTP.ser3-tRNA + 52 EF-Tu.GTP.serT-tRNA + 182 EF-Tu.GTP.serV-tRNA + 338 EF-Tu.GTP.thr1-tRNA + 130 EF-Tu.GTP.thr2-tRNA + 78 EF-Tu.GTP.thr3-tRNA + 26 EF-Tu.GTP.thrU-tRNA + 182 EF-Tu.GTP.trpT-tRNA + 468 EF-Tu.GTP.tyr1-tRNA + 286 EF-Tu.GTP.val1-tRNA + 182 EF-Tu.GTP.val2-tRNA + 364 EF-Tu.GTP.val3-tRNA + 59150 mg2 + rib_ini_b1131_26 → rib_70_elo1_b1131_26_cplx | several | - | - | -
tl_elo_b1131_26_rib2 | 11804 H2O + rib_70_elo1_b1131_26_cplx → 11804 EF-G.GDP + 11804 EF-Tu.GDP + 728 ala1_tRNA + 390 ala2_tRNA + 650 arg1_tRNA + 494 asn1_tRNA + 676 asp1_tRNA + 52 cysT_tRNA + 26 fmet_tRNA + 338 gln1_tRNA + 104 gln2_tRNA + 962 glu1_tRNA + 598 gly1_tRNA + 26 glyT_tRNA + 52 glyU_tRNA + 23608 H+ + 364 hisR_tRNA + 858 ile1_tRNA + 806 leu1_tRNA + 104 leu2_tRNA + 208 leuU_tRNA + 52 leuZ_tRNA + 650 lys1_tRNA + 208 met1_tRNA + 59150 mg2 + 390 phe1_tRNA + 23608 Phosphate + 286 pro1_tRNA + 52 pro2_tRNA + 104 proM_tRNA + rib_70_elo2_b1131_26_cplx + 208 ser1_tRNA + 104 ser2_tRNA + 52 ser3_tRNA + 52 serT_tRNA + 182 serV_tRNA + 338 thr1_tRNA + 130 thr2_tRNA + 78 thr3_tRNA + 26 thrU_tRNA + 182 trpT_tRNA + 468 tyr1_tRNA + 286 val1_tRNA + 182 val2_tRNA + 364 val3_tRNA | several | - | - | -
tl_elo_b1132_12_rib1 | 2544 EF-G.GTP + 192 EF-Tu.GTP.ala1-tRNA + 96 EF-Tu.GTP.ala2-tRNA + 144 EF-Tu.GTP.arg1-tRNA + 12 EF-Tu.GTP.argX-tRNA + 108 EF-Tu.GTP.asn1-tRNA + 84 EF-Tu.GTP.asp1-tRNA + 24 EF-Tu.GTP.cysT-tRNA + 108 EF-Tu.GTP.gln1-tRNA + 84 EF-Tu.GTP.gln2-tRNA + 84 EF-Tu.GTP.glu1-tRNA + 156 EF-Tu.GTP.gly1-tRNA + 12 EF-Tu.GTP.glyT-tRNA + 24 EF-Tu.GTP.glyU-tRNA + 72 EF-Tu.GTP.hisR-tRNA + 120 EF-Tu.GTP.ile1-tRNA + 180 EF-Tu.GTP.leu1-tRNA + 24 EF-Tu.GTP.leu2-tRNA + 156 EF-Tu.GTP.leuU-tRNA + 12 EF-Tu.GTP.leuW-tRNA + 48 EF-Tu.GTP.leuZ-tRNA + 60 EF-Tu.GTP.lys1-tRNA + 60 EF-Tu.GTP.met1-tRNA + 36 EF-Tu.GTP.phe1-tRNA + 36 EF-Tu.GTP.pro1-tRNA + 12 EF-Tu.GTP.pro2-tRNA + 12 EF-Tu.GTP.proL-tRNA + 12 EF-Tu.GTP.proM-tRNA + 36 EF-Tu.GTP.ser1-tRNA + 12 EF-Tu.GTP.ser2-tRNA + 24 EF-Tu.GTP.ser3-tRNA + 24 EF-Tu.GTP.serT-tRNA + 108 EF-Tu.GTP.serV-tRNA + 84 EF-Tu.GTP.thr1-tRNA + 24 EF-Tu.GTP.thr2-tRNA + 24 EF-Tu.GTP.thr3-tRNA + 12 EF-Tu.GTP.thrU-tRNA + 12 EF-Tu.GTP.trpT-tRNA + 48 EF-Tu.GTP.tyr1-tRNA + 84 EF-Tu.GTP.val1-tRNA + 48 EF-Tu.GTP.val2-tRNA + 36 EF-Tu.GTP.val3-tRNA + 12720 mg2 + rib_ini_b1132_12 → rib_70_elo1_b1132_12_cplx | several | - | - | -
tl_elo_b1132_12_rib2 | 2532 H2O + rib_70_elo1_b1132_12_cplx → 2532 EF-G.GDP + 2532 EF-Tu.GDP + 192 ala1_tRNA + 96 ala2_tRNA + 144 arg1_tRNA + 12 argX_tRNA + 108 asn1_tRNA + 84 asp1_tRNA + 24 cysT_tRNA + 12 fmet_tRNA + 108 gln1_tRNA + 84 gln2_tRNA + 84 glu1_tRNA + 156 gly1_tRNA + 12 glyT_tRNA + 24 glyU_tRNA + 5064 H+ + 72 hisR_tRNA + 120 ile1_tRNA + 180 leu1_tRNA + 12 leu2_tRNA + 156 leuU_tRNA + 12 leuW_tRNA + 48 leuZ_tRNA + 60 lys1_tRNA + 60 met1_tRNA + 12720 mg2 + 36 phe1_tRNA + 5064 Phosphate + 36 pro1_tRNA + 12 pro2_tRNA + 12 proL_tRNA + 12 proM_tRNA + rib_70_elo2_b1132_12_cplx + 36 ser1_tRNA + 12 ser2_tRNA + 24 ser3_tRNA + 24 serT_tRNA + 108 serV_tRNA + 84 thr1_tRNA + 24 thr2_tRNA + 24 thr3_tRNA + 12 thrU_tRNA + 12 trpT_tRNA + 48 tyr1_tRNA + 84 val1_tRNA + 48 val2_tRNA + 36 val3_tRNA | several | - | - | -
tl_elo_b1132_1_rib1 | 212 EF-G.GTP + 16 EF-Tu.GTP.ala1-tRNA + 8 EF-Tu.GTP.ala2-tRNA + 12 EF-Tu.GTP.arg1-tRNA + EF-Tu.GTP.argX-tRNA + 9 EF-Tu.GTP.asn1-tRNA + 7 EF-Tu.GTP.asp1-tRNA + 2 EF-Tu.GTP.cysT-tRNA + 9 EF-Tu.GTP.gln1-tRNA + 7 EF-Tu.GTP.gln2-tRNA + 7 EF-Tu.GTP.glu1-tRNA + 13 EF-Tu.GTP.gly1-tRNA + EF-Tu.GTP.glyT-tRNA + 2 EF-Tu.GTP.glyU-tRNA + 6 EF-Tu.GTP.hisR-tRNA + 10 EF-Tu.GTP.ile1-tRNA + 15 EF-Tu.GTP.leu1-tRNA + 2 EF-Tu.GTP.leu2-tRNA + 13 EF-Tu.GTP.leuU-tRNA + EF-Tu.GTP.leuW-tRNA + 4 EF-Tu.GTP.leuZ-tRNA + 5 EF-Tu.GTP.lys1-tRNA + 5 EF-Tu.GTP.met1-tRNA + 3 EF-Tu.GTP.phe1-tRNA + 3 EF-Tu.GTP.pro1-tRNA + EF-Tu.GTP.pro2-tRNA + EF-Tu.GTP.proL-tRNA + EF-Tu.GTP.proM-tRNA + 3 EF-Tu.GTP.ser1-tRNA + EF-Tu.GTP.ser2-tRNA + 2 EF-Tu.GTP.ser3-tRNA + 2 EF-Tu.GTP.serT-tRNA + 9 EF-Tu.GTP.serV-tRNA + 7 EF-Tu.GTP.thr1-tRNA + 2 EF-Tu.GTP.thr2-tRNA + 2 EF-Tu.GTP.thr3-tRNA + EF-Tu.GTP.thrU-tRNA + EF-Tu.GTP.trpT-tRNA + 4 EF-Tu.GTP.tyr1-tRNA + 7 EF-Tu.GTP.val1-tRNA + 4 EF-Tu.GTP.val2-tRNA + 3 EF-Tu.GTP.val3-tRNA + 1060 mg2 + rib_ini_b1132_1 → rib_70_elo1_b1132_1_cplx | several | - | - | -
tl_elo_b1132_1_rib2 | 211 H2O + rib_70_elo1_b1132_1_cplx → 211 EF-G.GDP + 211 EF-Tu.GDP + 16 ala1_tRNA + 8 ala2_tRNA + 12 arg1_tRNA + argX_tRNA + 9 asn1_tRNA + 7 asp1_tRNA + 2 cysT_tRNA + fmet_tRNA + 9 gln1_tRNA + 7 gln2_tRNA + 7 glu1_tRNA + 13 gly1_tRNA + glyT_tRNA + 2 glyU_tRNA + 422 H+ + 6 hisR_tRNA + 10 ile1_tRNA + 15 leu1_tRNA + leu2_tRNA + 13 leuU_tRNA + leuW_tRNA + 4 leuZ_tRNA + 5 lys1_tRNA + 5 met1_tRNA + 1060 mg2 + 3 phe1_tRNA + 422 Phosphate + 3 pro1_tRNA + pro2_tRNA + proL_tRNA + proM_tRNA + rib_70_elo2_b1132_1_cplx + 3 ser1_tRNA + ser2_tRNA + 2 ser3_tRNA + 2 serT_tRNA + 9 serV_tRNA + 7 thr1_tRNA + 2 thr2_tRNA + 2 thr3_tRNA + thrU_tRNA + trpT_tRNA + 4 tyr1_tRNA + 7 val1_tRNA + 4 val2_tRNA + 3 val3_tRNA | several | - | - | -
tl_elo_b1132_6_rib1 | 1272 EF-G.GTP + 96 EF-Tu.GTP.ala1-tRNA + 48 EF-Tu.GTP.ala2-tRNA + 72 EF-Tu.GTP.arg1-tRNA + 6 EF-Tu.GTP.argX-tRNA + 54 EF-Tu.GTP.asn1-tRNA + 42 EF-Tu.GTP.asp1-tRNA + 12 EF-Tu.GTP.cysT-tRNA + 54 EF-Tu.GTP.gln1-tRNA + 42 EF-Tu.GTP.gln2-tRNA + 42 EF-Tu.GTP.glu1-tRNA + 78 EF-Tu.GTP.gly1-tRNA + 6 EF-Tu.GTP.glyT-tRNA + 12 EF-Tu.GTP.glyU-tRNA + 36 EF-Tu.GTP.hisR-tRNA + 60 EF-Tu.GTP.ile1-tRNA + 90 EF-Tu.GTP.leu1-tRNA + 12 EF-Tu.GTP.leu2-tRNA + 78 EF-Tu.GTP.leuU-tRNA + 6 EF-Tu.GTP.leuW-tRNA + 24 EF-Tu.GTP.leuZ-tRNA + 30 EF-Tu.GTP.lys1-tRNA + 30 EF-Tu.GTP.met1-tRNA + 18 EF-Tu.GTP.phe1-tRNA + 18 EF-Tu.GTP.pro1-tRNA + 6 EF-Tu.GTP.pro2-tRNA + 6 EF-Tu.GTP.proL-tRNA + 6 EF-Tu.GTP.proM-tRNA + 18 EF-Tu.GTP.ser1-tRNA + 6 EF-Tu.GTP.ser2-tRNA + 12 EF-Tu.GTP.ser3-tRNA + 12 EF-Tu.GTP.serT-tRNA + 54 EF-Tu.GTP.serV-tRNA + 42 EF-Tu.GTP.thr1-tRNA + 12 EF-Tu.GTP.thr2-tRNA + 12 EF-Tu.GTP.thr3-tRNA + 6 EF-Tu.GTP.thrU-tRNA + 6 EF-Tu.GTP.trpT-tRNA + 24 EF-Tu.GTP.tyr1-tRNA + 42 EF-Tu.GTP.val1-tRNA + 24 EF-Tu.GTP.val2-tRNA + 18 EF-Tu.GTP.val3-tRNA + 6360 mg2 + rib_ini_b1132_6 → rib_70_elo1_b1132_6_cplx | several | - | - | -
tl_elo_b1132_6_rib2 | 1266 H2O + rib_70_elo1_b1132_6_cplx → 1266 EF-G.GDP + 1266 EF-Tu.GDP + 96 ala1_tRNA + 48 ala2_tRNA + 72 arg1_tRNA + 6 argX_tRNA + 54 asn1_tRNA + 42 asp1_tRNA + 12 cysT_tRNA + 6 fmet_tRNA + 54 gln1_tRNA + 42 gln2_tRNA + 42 glu1_tRNA + 78 gly1_tRNA + 6 glyT_tRNA + 12 glyU_tRNA + 2532 H+ + 36 hisR_tRNA + 60 ile1_tRNA + 90 leu1_tRNA + 6 leu2_tRNA + 78 leuU_tRNA + 6 leuW_tRNA + 24 leuZ_tRNA + 30 lys1_tRNA + 30 met1_tRNA + 6360 mg2 + 18 phe1_tRNA + 2532 Phosphate + 18 pro1_tRNA + 6 pro2_tRNA + 6 proL_tRNA + 6 proM_tRNA + rib_70_elo2_b1132_6_cplx + 18 ser1_tRNA + 6 ser2_tRNA + 12 ser3_tRNA + 12 serT_tRNA + 54 serV_tRNA + 42 thr1_tRNA + 12 thr2_tRNA + 12 thr3_tRNA + 6 thrU_tRNA + 6 trpT_tRNA + 24 tyr1_tRNA + 42 val1_tRNA + 24 val2_tRNA + 18 val3_tRNA | several | - | - | -